Pathway: beta-Lactam resistance - Sulfitobacter sp. CB2047
KEGG pathway sulb01501
Organism: Sulfitobacter sp. CB2047 (Prokaryotes > Bacteria > Alphaproteobacteria > Sulfitobacter)
Derived from the reference map by orthology, which does not show that the pathway is active here.
Only part of this genome's gene assignments is listed here.
Class: Human Diseases > Drug resistance: antimicrobial

The beta-lactam antibiotics are the most widely used group of antibiotics, which exert their effect by interfering with the structural crosslinking of peptidoglycans in bacterial cell walls. Over the past decades, a rapid increase in the number of beta-lactam-resistant clinical isolates is observed. Bacterial resistance to beta-lactam antibiotics can be achieved by any of the following strategies: producing inactivating enzymes called beta-lactamases, altering the beta-lactam targets of penicillin-binding proteins (PBPs), reducing transport of beta-lactams into the periplasmic space via changes in porins, and using the mechanisms for exclusion of beta-lactams by way of efflux pumps. Resistance may result from intrinsic properties of organisms, through gene mutations, and through plasmid- and transposon-specified genes.

Interactions and regulation (reference wiring, genes placed by orthology)
- bla inhibits beta-Lactam antibiotics.
- beta-Lactam antibiotics inhibits mrdA and IV89_001162 [tolC].

Genes
- nagZ (IV89_001599): beta-N-acetylhexosaminidase [K01207; EC 3.2.1.52]
- mrdA (IV89_002972): penicillin-binding protein 2 [K05515; EC 3.4.16.4]
- IV89_001162: TolC family outer membrane protein [K12340]
- bla (IV89_000160): beta-lactamase class A [K17836; EC 3.5.2.6]
